AGORA2 Lactococcus garvieae IPLA 31405: Thiamine metabolism
Organism: Lactococcus garvieae IPLA 31405
5 reactions and 10 genes.
Reactions are grouped by the subsystem they have in other AGORA2 strains.

reaction | equation | compartment | EC | gene rule | PMID
tRNA uracil 4-sulfurtransferase | Adenylyl-[ThiS protein] + S-sulfanylcysteine-[IscS protein] + Nicotinamide adenine dinucleotide phosphate - reduced ⇌ AMP + HS-[IscS protein] + Nicotinamide adenine dinucleotide phosphate + Thiocarboxy-[ThiS protein] | cytoplasm | - | 1181234.4.664_20.peg | -
thiazole phosphate synthesis | ATP + L-cysteine + 1-deoxy-D-xylulose 5-phosphate + L-tyrosine → 4-Hydroxy-benzyl alcohol + 4-Methyl-5-(2-phosphoethyl)-thiazole + L-alanine + AMP + Carbon dioxide + Water + proton + Diphosphate | cytoplasm | - | unknown genes and (Y7C_RS01910 or I6G86_RS04100 or WP_004259200.1 or I6G86_RS04095) and unknown genes | -
Thiamin Pyrophosphokinase (Ec 2.7.6.2) | ATP + Thiamin → AMP + proton + Thiamine diphosphate | cytoplasm | 2.7.6.2 | Y7C_RS00185 | -
thiaminase | Water + Thiamin → 4-Amino-5-hydroxymethyl-2-methylpyrimidine + 4-Methyl-5-(2-hydroxyethyl)-thiazole + proton | cytoplasm | 3.5.99.2 | Y7C_RS05125 or nagB | -
thiamine-phosphate kinase | ATP + Thiamin monophosphate → ADP + Thiamine diphosphate | cytoplasm | 2.7.4.16 | Y7C_RS03615 or WP_003133912.1 | -